v4.1.2 (Halion1/dFBA-Y.lipo): Monobactam biosynthesis
Organism: Yarrowia lipolytica
3 reactions and 3 genes.

- ATP + L-aspartate -> 4-phospho-L-aspartate + ADP in the cytoplasm. aspartate kinase (EC 2.7.2.4), encoded by YALI0D11704g. PMID 9315655. Reaction included due to orthology and bidirectional BLAST with S. cerevisiae gene, added by getModelFromHomology
- 4-phospho-L-aspartate + H+ + NADPH -> L-aspartate 4-semialdehyde + NADP(+) + phosphate in the cytoplasm. aspartate-semialdehyde dehydrogenase (EC 1.2.1.11), encoded by YALI0D13596g. PMID 2570346. Reaction included due to orthology and bidirectional BLAST with S. cerevisiae gene, added by getModelFromHomology
- ATP + H+ + sulphate -> 5'-adenylyl sulfate + diphosphate in the cytoplasm. sulfate adenylyltransferase (EC 2.7.7.4), encoded by YALI0B08184g. PMID 197388. Reaction included due to orthology and bidirectional BLAST with S. cerevisiae gene, added by getModelFromHomology

Genes: YALI0D11704g, YALI0D13596g, YALI0B08184g